Model Exported from COBRA Toolbox (emilpaulitz/PCM), a genome-scale metabolic model of an organism or community that the file does not name: subsystems with one or two reactions (part 1 of 3)

MetaCyc:L-glutamate biosynthesis V
1. L-glutamate:ferredoxin oxidoreductase (transaminating), EC 1.4.7.1
   alpha-Ketoglutarate, 2-Oxoglutarate + Glutamine + 2 H+, proton + 2 Reduced ferredoxin => 2 Glutamate + 2 Oxidized ferredoxin  (chloroplast)
   Genes: LOC113299164 or LOC113309085 or LOC113358466 or lcl_NC_039360.1_prot_XP_026457841.1_5916 or lcl_NC_039364.1_prot_XP_026403919.1_5080 or lcl_NC_039366.1_prot_XP_026413298.1_3337 or lcl_NC_039368.1_prot_XP_026424622.1_1119

MetaCyc:ammonia assimilation cycle II
1. L-glutamate:ferredoxin oxidoreductase (transaminating), EC 1.4.7.1
   alpha-Ketoglutarate, 2-Oxoglutarate + Glutamine + 2 H+, proton + 2 Reduced ferredoxin => 2 Glutamate + 2 Oxidized ferredoxin  (chloroplast)
   Genes: LOC113299164 or LOC113309085 or LOC113358466 or lcl_NC_039360.1_prot_XP_026457841.1_5916 or lcl_NC_039364.1_prot_XP_026403919.1_5080 or lcl_NC_039366.1_prot_XP_026413298.1_3337 or lcl_NC_039368.1_prot_XP_026424622.1_1119
2. Gln synthetase, EC 6.3.1.2
   Adenosine 5-triphosphate + Ammonia + Glutamate => Adenosine 5-diphosphate + Orthophosphate + Glutamine + H+, proton  (chloroplast)
   Genes: LOC113317948 or LOC113350154 or lcl_NC_039361.1_prot_XP_026380602.1_1656 or lcl_NC_039362.1_prot_XP_026387337.1_2963 or lcl_NC_039364.1_prot_XP_026404365.1_5712 or lcl_NC_039365.1_prot_XP_026408149.1_4269

MetaCyc:glutamate-glutamine shuttle
1. L-glutamate:ferredoxin oxidoreductase (transaminating), EC 1.4.7.1
   alpha-Ketoglutarate, 2-Oxoglutarate + Glutamine + 2 H+, proton + 2 Reduced ferredoxin => 2 Glutamate + 2 Oxidized ferredoxin  (chloroplast)
   Genes: LOC113299164 or LOC113309085 or LOC113358466 or lcl_NC_039360.1_prot_XP_026457841.1_5916 or lcl_NC_039364.1_prot_XP_026403919.1_5080 or lcl_NC_039366.1_prot_XP_026413298.1_3337 or lcl_NC_039368.1_prot_XP_026424622.1_1119
2. Gln synthetase, EC 6.3.1.2
   Adenosine 5-triphosphate + Ammonia + Glutamate => Adenosine 5-diphosphate + Orthophosphate + Glutamine + H+, proton  (chloroplast)
   Genes: LOC113317948 or LOC113350154 or lcl_NC_039361.1_prot_XP_026380602.1_1656 or lcl_NC_039362.1_prot_XP_026387337.1_2963 or lcl_NC_039364.1_prot_XP_026404365.1_5712 or lcl_NC_039365.1_prot_XP_026408149.1_4269

Isoquinoline alkaloid biosynthesis
1. 1,2-benzenediol:oxygen oxidoreductase, EC 1.10.3.1, 1.14.18.1
   O2, oxygen + 2 L-Tyrosine => 2 3,4-Dihydroxy-L-phenylalanine  (chloroplast)
   Genes: LOC113287664 or LOC113290244 or LOC113306281 or LOC113320211 or LOC113321283 or LOC113353825
2. S-adenosyl-L-methionine:(S)-scoclaurine 9-O-methyltransferase, EC 2.1.1.117
   S-Adenosylmethionine + (S)-Scoulerine => Adenosylhomocysteine + H+, proton + Isocorypalmine  (chloroplast)
   Genes: ndhD_GeneID:26895766_NADH_dehydrogenase_subunit_4
   Note: Evidence and GPR from Uniprot or BRENDA

MetaCyc:L-glutamate biosynthesis IV
1. L-glutamate:NAD+ oxidoreductase (transaminating), EC 1.4.1.14
   NADH + alpha-Ketoglutarate, 2-Oxoglutarate + Glutamine + H+, proton => NAD+ + 2 Glutamate  (chloroplast)
   Genes: lcl_NC_039360.1_prot_XP_026457841.1_5916 or lcl_NC_039364.1_prot_XP_026403919.1_5080

MetaCyc:ammonia assimilation cycle I
1. L-glutamate:NAD+ oxidoreductase (transaminating), EC 1.4.1.14
   NADH + alpha-Ketoglutarate, 2-Oxoglutarate + Glutamine + H+, proton => NAD+ + 2 Glutamate  (chloroplast)
   Genes: lcl_NC_039360.1_prot_XP_026457841.1_5916 or lcl_NC_039364.1_prot_XP_026403919.1_5080
2. Gln synthetase, EC 6.3.1.2
   Adenosine 5-triphosphate + Ammonia + Glutamate => Adenosine 5-diphosphate + Orthophosphate + Glutamine + H+, proton  (chloroplast)
   Genes: LOC113317948 or LOC113350154 or lcl_NC_039361.1_prot_XP_026380602.1_1656 or lcl_NC_039362.1_prot_XP_026387337.1_2963 or lcl_NC_039364.1_prot_XP_026404365.1_5712 or lcl_NC_039365.1_prot_XP_026408149.1_4269

MetaCyc:glutathione-peroxide redox reactions
1. glutathione:NADP+ oxidoreductase, EC 1.8.1.7
   NADPH + H+, proton + Glutathione disulfide => NADP+ + 2 Glutathione  (chloroplast)
   Genes: LOC113306731 or LOC113356125
2. glutathione:hydrogen-peroxide oxidoreductase, EC 1.11.1.9
   Hydrogen peroxide + 2 Glutathione => 2 H2O, water + Glutathione disulfide  (chloroplast)
   Genes: lcl_NC_039364.1_prot_XP_026404960.1_6630 or lcl_NC_039365.1_prot_XP_026405711.1_1879 or lcl_NC_039365.1_prot_XP_026405712.1_1880
   Note: Imported from aragem model, gpr from Uniprot

MetaCyc:UTP and CTP de novo biosynthesis
1. ATP:UMP phosphotransferase, EC 2.7.4.14, 2.7.4.22
   Adenosine 5-triphosphate + Uridine 5-phosphate <=> Adenosine 5-diphosphate + Uridine diphosphate  (chloroplast)
   Genes: LOC113289783 or LOC113300256
2. ATP:UDP phosphotransferase, EC 2.7.4.6
   Adenosine 5-triphosphate + Uridine diphosphate => Adenosine 5-diphosphate + Uridine triphosphate  (chloroplast)
   Genes: LOC113276495 or LOC113281551

MetaCyc:glycine degradation
1. L-serine ammonia-lyase, EC 4.3.1.19, 4.3.1.17
   Serine => Ammonia + Pyruvate  (chloroplast)
   Genes: LOC113310303

MetaCyc:ethanol degradation II
1. Acetate:CoA ligase (AMP-forming), EC 6.2.1.1
   Adenosine 5-triphosphate + CoA + Acetate => Diphosphate, Pyrophosphate + Adenosine 5-monophosphate + [FA0705] CoA 2:0 [Acetyl coenzyme A]  (chloroplast)
   Genes: LOC113271453 or LOC113281273 or lcl_NC_039361.1_prot_XP_026377101.1_4113 or lcl_NC_039362.1_prot_XP_026385761.1_818

MetaCyc:L-glutamine degradation I
1. L-glutamine amidohydrolase, EC 1.4.7.1, 2.6.1.85, 6.3.4.2, 6.3.5.5
   H2O, water + Glutamine => Ammonia + Glutamate  (chloroplast)
   Genes: LOC113284020 or LOC113299164 or LOC113299348 or LOC113309085 or LOC113315818 or LOC113358466 or LOC113358614 or lcl_NC_039360.1_prot_XP_026457841.1_5916 or lcl_NC_039364.1_prot_XP_026403919.1_5080 or lcl_NC_039366.1_prot_XP_026413298.1_3337 or lcl_NC_039368.1_prot_XP_026424622.1_1119

MetaCyc:L-alanine biosynthesis II
1. L-alanine:2-oxoglutarate aminotransferase, EC 2.6.1.2
   alpha-Ketoglutarate, 2-Oxoglutarate + L-Alanine <=> Pyruvate + Glutamate  (chloroplast)
   Genes: lcl_NC_039358.1_prot_XP_026391928.1_1939 or lcl_NC_039363.1_prot_XP_026393471.1_3457 or lcl_NC_039367.1_prot_XP_026422391.1_2557

MetaCyc:L-alanine degradation II (to D-lactate)
1. L-alanine:2-oxoglutarate aminotransferase, EC 2.6.1.2
   alpha-Ketoglutarate, 2-Oxoglutarate + L-Alanine <=> Pyruvate + Glutamate  (chloroplast)
   Genes: lcl_NC_039358.1_prot_XP_026391928.1_1939 or lcl_NC_039363.1_prot_XP_026393471.1_3457 or lcl_NC_039367.1_prot_XP_026422391.1_2557
2. L-glutamate:NAD+ oxidoreductase (deaminating), EC 1.4.1.14, 1.4.1.2, 1.4.1.3
   H2O, water + NAD+ + Glutamate <=> NADH + Ammonia + alpha-Ketoglutarate, 2-Oxoglutarate + H+, proton  (chloroplast)
   Genes: lcl_NC_039360.1_prot_XP_026457841.1_5916 or lcl_NC_039364.1_prot_XP_026403919.1_5080
   Note: Imported from aragem model, gpr from Uniprot

MetaCyc:L-alanine degradation III
1. L-alanine:2-oxoglutarate aminotransferase, EC 2.6.1.2
   alpha-Ketoglutarate, 2-Oxoglutarate + L-Alanine <=> Pyruvate + Glutamate  (chloroplast)
   Genes: lcl_NC_039358.1_prot_XP_026391928.1_1939 or lcl_NC_039363.1_prot_XP_026393471.1_3457 or lcl_NC_039367.1_prot_XP_026422391.1_2557

MetaCyc:reactive oxygen species degradation
1. superoxide:superoxide oxidoreductase, EC 1.15.1.1
   2 H+, proton + 2 Superoxide <=> O2, oxygen + Hydrogen peroxide  (chloroplast)
   Genes: LOC113273787 or LOC113282580 or LOC113303910 or LOC113310947
2. glutathione:hydrogen-peroxide oxidoreductase, EC 1.11.1.9
   Hydrogen peroxide + 2 Glutathione => 2 H2O, water + Glutathione disulfide  (chloroplast)
   Genes: lcl_NC_039364.1_prot_XP_026404960.1_6630 or lcl_NC_039365.1_prot_XP_026405711.1_1879 or lcl_NC_039365.1_prot_XP_026405712.1_1880
   Note: Imported from aragem model, gpr from Uniprot

MetaCyc:superoxide radicals degradation
1. superoxide:superoxide oxidoreductase, EC 1.15.1.1
   2 H+, proton + 2 Superoxide <=> O2, oxygen + Hydrogen peroxide  (chloroplast)
   Genes: LOC113273787 or LOC113282580 or LOC113303910 or LOC113310947

MetaCyc:malate-oxaloacetate shuttle I
1. (S)-malate:NAD+ oxidoreductase, EC 1.1.1.37
   NAD+ + Malate <=> NADH + Oxaloacetate + H+, proton  (chloroplast)
   Genes: LOC113317930

MetaCyc:malate-oxaloacetate shuttle II
1. (S)-malate:NAD+ oxidoreductase, EC 1.1.1.37
   NAD+ + Malate <=> NADH + Oxaloacetate + H+, proton  (chloroplast)
   Genes: LOC113317930
2. (S)-malate:NADP+ oxidoreductase, EC 1.1.1.82
   NADP+ + Malate <=> NADPH + Oxaloacetate + H+, proton  (chloroplast)
   Genes: LOC113298704 or LOC113313201 or lcl_NC_039364.1_prot_XP_026403301.1_4243 or lcl_NC_039366.1_prot_XP_026417728.1_2405

MetaCyc:L-aspartate biosynthesis
1. L-Aspartate:2-oxoglutarate aminotransferase, EC 2.6.1.1
   alpha-Ketoglutarate, 2-Oxoglutarate + Aspartate <=> Glutamate + Oxaloacetate  (chloroplast)
   Genes: LOC113282685 or LOC113355938 or lcl_NC_039360.1_prot_XP_026454710.1_1541 or lcl_NC_039360.1_prot_XP_026454711.1_1542 or lcl_NC_039362.1_prot_XP_026387514.1_3215 or lcl_NC_039362.1_prot_XP_026387515.1_3216

MetaCyc:L-aspartate degradation I
1. L-Aspartate:2-oxoglutarate aminotransferase, EC 2.6.1.1
   alpha-Ketoglutarate, 2-Oxoglutarate + Aspartate <=> Glutamate + Oxaloacetate  (chloroplast)
   Genes: LOC113282685 or LOC113355938 or lcl_NC_039360.1_prot_XP_026454710.1_1541 or lcl_NC_039360.1_prot_XP_026454711.1_1542 or lcl_NC_039362.1_prot_XP_026387514.1_3215 or lcl_NC_039362.1_prot_XP_026387515.1_3216

MetaCyc:L-homoserine biosynthesis
1. ATP:L-aspartate 4-phosphotransferase, EC 2.7.2.4
   Adenosine 5-triphosphate + Aspartate => Adenosine 5-diphosphate + Aspartyl-4-phosphate  (chloroplast)
   Genes: LOC113271586 or LOC113281164 or LOC113283419 or LOC113356609 or lcl_NC_039360.1_prot_XP_026455569.1_2739 or lcl_NC_039360.1_prot_XP_026455570.1_2740 or lcl_NC_039361.1_prot_XP_026377271.1_4350 or lcl_NC_039361.1_prot_XP_026377272.1_4349 or lcl_NC_039362.1_prot_XP_026388448.1_4503
2. L-Aspartate-4-semialdehyde:NADP+ oxidoreductase (phosphorylating), EC 1.2.1.11
   NADP+ + Orthophosphate + Aspartate 4-semialdehyde <=> NADPH + H+, proton + Aspartyl-4-phosphate  (chloroplast)
   Genes: LOC113286742

MetaCyc:CMP phosphorylation
1. ATP:CMP phosphotransferase, EC 2.7.4.14, 2.7.4.25
   Adenosine 5-triphosphate + Cytidine 5-monophosphate <=> Adenosine 5-diphosphate + CDP  (chloroplast)
   Note: Imported from aragem model, gpr from Uniprot
2. ATP:CDP phosphotransferase, EC 2.7.4.6
   Adenosine 5-triphosphate + CDP => Adenosine 5-diphosphate + Cytidine triphosphate  (chloroplast)
   Genes: LOC113276495 or LOC113281551

MetaCyc:L-cysteine biosynthesis I
1. acetyl-CoA:L-serine O-acetyltransferase, EC 2.3.1.30
   [FA0705] CoA 2:0 [Acetyl coenzyme A] + Serine => CoA + O-Acetyl-L-serine  (chloroplast)
   Genes: LOC113295089
2. O3-acetyl-L-serine:hydrogen-sulfide 2-amino-2-carboxyethyltransferase;, EC 2.5.1.47
   Hydrosulfide + O-Acetyl-L-serine => Acetate + Cysteine  (chloroplast)
   Genes: LOC113284643 or LOC113310566 or LOC113317991 or LOC113318056 or LOC113321748 or lcl_NC_039358.1_prot_XP_026421901.1_7214 or lcl_NC_039358.1_prot_XP_026421906.1_7225 or lcl_NC_039358.1_prot_XP_026421921.1_7220 or lcl_NC_039358.1_prot_XP_026421925.1_7222 or lcl_NC_039358.1_prot_XP_026421931.1_7221 or lcl_NC_039358.1_prot_XP_026421967.1_7227 or lcl_NC_039358.1_prot_XP_026421975.1_7228 or lcl_NC_039362.1_prot_XP_026389942.1_6918 or lcl_NC_039362.1_prot_XP_026389944.1_6917

MetaCyc:glycerol-3-phosphate shuttle
1. sn-Glycerol-3-phosphate:NAD+ 2-oxidoreductase, EC 1.1.1.8
   NADH + H+, proton + Dihydroxyacetone phosphate => NAD+ + sn-Glycerol 3-phosphate  (chloroplast)
   Genes: LOC113283641 or lcl_NC_039360.1_prot_XP_026457154.1_4936 or lcl_NC_039360.1_prot_XP_026457155.1_4937 or lcl_NC_039361.1_prot_XP_026381915.1_3642 or lcl_NC_039361.1_prot_XP_026381916.1_3643 or lcl_NC_039361.1_prot_XP_026381918.1_3644 or lcl_NC_039362.1_prot_XP_026388756.1_4910 or lcl_NC_039362.1_prot_XP_026388757.1_4911 or lcl_NC_039364.1_prot_XP_026397775.1_5555

MetaCyc:glutathione biosynthesis
1. L-glutamate:L-cysteine gamma-ligase (ADP-forming), EC 6.3.2.2
   Adenosine 5-triphosphate + Glutamate + Cysteine => Adenosine 5-diphosphate + Orthophosphate + gamma-L-Glutamyl-L-cysteine  (chloroplast)
2. gamma-L-glutamyl-L-cysteine:glycine ligase (ADP-forming), EC 6.3.2.3
   Adenosine 5-triphosphate + Glycine + gamma-L-Glutamyl-L-cysteine => Adenosine 5-diphosphate + Orthophosphate + Glutathione + 2 H+, proton  (chloroplast)
   Note: Imported from aragem model, gpr from Uniprot

MetaCyc:beta-alanine biosynthesis II
1. 3-hydroxypropanoate:NAD+ oxidoreductase, EC 1.1.1.59
   NAD+ + 3-Hydroxypropanoate <=> NADH + H+, proton + 3-Oxopropanoate  (chloroplast)
   Note: Evidence and GPR from Uniprot or BRENDA
2. Propanoate:CoA ligase (AMP-forming), EC 6.2.1.1
   Adenosine 5-triphosphate + CoA + 4 H+, proton + Propanoate => Diphosphate, Pyrophosphate + Adenosine 5-monophosphate + Propanoyl-CoA  (chloroplast)
   Genes: LOC113271453 or LOC113281273 or lcl_NC_039361.1_prot_XP_026377101.1_4113 or lcl_NC_039362.1_prot_XP_026385761.1_818

MetaCyc:adenosine deoxyribonucleotides de novo biosynthesis I
1. ATP:dADP phosphotransferase, EC 2.7.4.6
   Adenosine 5-triphosphate + dADP => Adenosine 5-diphosphate + dATP  (chloroplast)
   Genes: LOC113276495 or LOC113281551

MetaCyc:photosynthesis light reactions I (plastocyanin)
1. Ferredoxin:NADP+ oxidoreductase, EC 1.18.1.2
   NADP+ + H+, proton + 2 Reduced ferredoxin <=> NADPH + 2 Oxidized ferredoxin  (chloroplast)
   Genes: At1g20020 and (lcl_NC_039358.1_prot_XP_026395925.1_2522 or lcl_NC_039363.1_prot_XP_026393825.1_3956)

MetaCyc:L-phenylalanine biosynthesis III (cytosolic, plants)
1. prephenate hydro-lyase (decarboxylating; phenylpyruvate-forming), EC 4.2.1.91, 4.2.1.51
   H+, proton + Prephenate <=> H2O, water + CO2, carbon dioxide + Phenylpyruvate  (chloroplast)
   Genes: LOC113298789 or lcl_NC_039364.1_prot_XP_026403406.1_4374 or lcl_NC_039366.1_prot_XP_026414569.1_5324

MetaCyc:L-citrulline degradation
1. ATP:carbamate phosphotransferase, EC 6.3.5.5
   Adenosine 5-triphosphate + Carbamate <=> Adenosine 5-diphosphate + H+, proton + Carbamoyl phosphate  (chloroplast)
   Genes: LOC113284020 or LOC113299348 or LOC113315818 or LOC113358614 or lcl_NC_039365.1_prot_XP_026409261.1_682
2. Carbamoyl-phosphate:L-ornithine carbamoyltransferase, EC 2.1.3.3
   L-Ornithine + Carbamoyl phosphate <=> Orthophosphate + L-Citrulline  (chloroplast)

MetaCyc:L-threonine biosynthesis
1. H-Ser kinase, EC 2.7.1.39
   Adenosine 5-triphosphate + Homoserine => Adenosine 5-diphosphate + H+, proton + O-Phosphohomoserine  (chloroplast)
   Genes: LOC113289627 or LOC113299571 or LOC113303406
2. O-phospho-L-homoserine phosphate-lyase (adding water;L-threonine-forming), EC 4.2.3.1
   H2O, water + O-Phosphohomoserine => Orthophosphate + L-Threonine  (chloroplast)
   Genes: LOC113347671 or LOC113350417 or lcl_NC_039359.1_prot_XP_026447130.1_1811 or lcl_NC_039359.1_prot_XP_026450341.1_6878 or lcl_NC_039365.1_prot_XP_026407997.1_465

MetaCyc:3-dehydroquinate biosynthesis I
1. Phosphoenolpyruvate:D-erythrose-4-phosphate C-(1-carboxyvinyl)transferase (phosphate hydrolysing, 2-carboxy-2-oxoethyl-forming), EC 2.5.1.54
   H2O, water + Phosphoenolpyruvate + Erythrose 4-phosphate <=> Orthophosphate + 3-Deoxy-D-arabino-heptulosonate-7-phosphate  (chloroplast)
   Genes: LOC113286767 or LOC113321897 or LOC113347328 or lcl_NC_039359.1_prot_XP_026446752.1_1180 or lcl_NC_039363.1_prot_XP_026391163.1_343
2. 2-Dehydro-3-deoxy-D-arabino-heptonate 7-phosphate phosphate-lyase (cyclyzing), EC 4.2.3.4
   3-Deoxy-D-arabino-heptulosonate-7-phosphate => Orthophosphate + 3-Dehydroquinate  (chloroplast)
   Genes: LOC113288944 or LOC113290933 or lcl_NC_039358.1_prot_XP_026396302.1_2605 or lcl_NC_039363.1_prot_XP_026393887.1_4035

MetaCyc:GDP-mannose biosynthesis
1. alpha-D-Glucose 6-phosphate ketol-isomerase, EC 5.3.1.9
   alpha-D-Glucose 6-phosphate <=> D-Fructose 6-phosphate  (chloroplast)
   Genes: LOC113283590 or LOC113356781 or lcl_NC_039360.1_prot_XP_026455783.1_3033 or lcl_NC_039362.1_prot_XP_026388696.1_4818
2. D-mannose-6-phosphate aldose-ketose-isomerase, EC 5.3.1.8
   2 H+, proton + D-Mannose 6-phosphate => D-Fructose 6-phosphate  (chloroplast)
   Genes: Potri.004G099100 or Potri.017G115500
   Note: Evidence and GPR from Uniprot or BRENDA

MetaCyc:gallate biosynthesis
1. 3-dehydroquinate hydro-lyase, EC 4.2.1.10
   3-Dehydroquinate <=> H2O, water + 3-Dehydroshikimate  (chloroplast)

MetaCyc:L-proline biosynthesis I (from L-glutamate)
1. (spontaneous)
   L-glutamic <=> H2O, water + H+, proton + (S)-1-pyrroline-5-carboxylate  (chloroplast)

MetaCyc:L-proline biosynthesis III (from L-ornithine)
1. (spontaneous)
   L-glutamic <=> H2O, water + H+, proton + (S)-1-pyrroline-5-carboxylate  (chloroplast)
2. L-ornithine:2-oxo-acid aminotransferase, EC 2.6.1.13
   alpha-Ketoglutarate, 2-Oxoglutarate + L-Ornithine + H+, proton <=> Glutamate + L-glutamic  (chloroplast)
   Note: Evidence and GPR from Uniprot or BRENDA

MetaCyc:L-proline degradation I
1. (spontaneous)
   L-glutamic <=> H2O, water + H+, proton + (S)-1-pyrroline-5-carboxylate  (chloroplast)

MetaCyc:beta-carotene biosynthesis
1. carotenoid beta-end group lyase (decyclizing), EC 5.5.1.19
   Lycopene => gamma-carotene  (chloroplast)
2. carotenoid beta-end group lyase (decyclizing), EC 5.5.1.19
   gamma-carotene => beta-Carotene  (chloroplast)

MetaCyc:L-methionine biosynthesis II
1. 5-Methyltetrahydropteroyltri-L-glutamate:L-homocysteine S-methyltransferase, EC 2.1.1.14
   Homocysteine + 5-Methyltetrahydropteroyltri-L-glutamate => L-Methionine + Tetrahydropteroyltri-L-glutamate  (chloroplast)
   Genes: LOC113276008 or lcl_NC_039366.1_prot_XP_026413033.1_3615 or lcl_NC_039366.1_prot_XP_026413034.1_3616 or lcl_NC_039368.1_prot_XP_026424196.1_1424 or lcl_NC_039368.1_prot_XP_026424197.1_1425
2. H-Ser kinase, EC 2.7.1.39
   Adenosine 5-triphosphate + Homoserine => Adenosine 5-diphosphate + H+, proton + O-Phosphohomoserine  (chloroplast)
   Genes: LOC113289627 or LOC113299571 or LOC113303406

MetaCyc:S-adenosyl-L-methionine salvage II
1. S-adenosyl-L-homocysteine hydrolase, EC 3.13.2.1
   H2O, water + Adenosylhomocysteine => Homocysteine + Adenosine  (chloroplast)
   Genes: Potri.001G320500 or Potri.017G059400
   Note: Evidence and GPR from Uniprot or BRENDA
2. 5-Methyltetrahydropteroyltri-L-glutamate:L-homocysteine S-methyltransferase, EC 2.1.1.14
   Homocysteine + 5-Methyltetrahydropteroyltri-L-glutamate => L-Methionine + Tetrahydropteroyltri-L-glutamate  (chloroplast)
   Genes: LOC113276008 or lcl_NC_039366.1_prot_XP_026413033.1_3615 or lcl_NC_039366.1_prot_XP_026413034.1_3616 or lcl_NC_039368.1_prot_XP_026424196.1_1424 or lcl_NC_039368.1_prot_XP_026424197.1_1425

MetaCyc:violaxanthin, antheraxanthin and zeaxanthin interconversion
1. zeaxanthin,NADH:oxygen oxidoreductase, EC 1.14.15.21
   O2, oxygen + 2 H+, proton + 2 Reduced ferredoxin + Zeaxanthin => H2O, water + 2 Oxidized ferredoxin + Antheraxanthin  (chloroplast)
   Genes: LOC113346654 or LOC113356850
2. zeaxanthin,NADH:oxygen oxidoreductase, EC 1.14.15.21
   O2, oxygen + 2 H+, proton + 2 Reduced ferredoxin + Antheraxanthin => H2O, water + 2 Oxidized ferredoxin + Violaxanthin  (chloroplast)
   Genes: LOC113346654 or LOC113356850

MetaCyc:neoxanthin biosynthesis
1. violaxanthin-neoxanthin isomerase (epoxide-opening), EC 5.3.99.9
   Violaxanthin <=> neoxanthin  (chloroplast)
2. rxn04758, EC 1.14.15.24
   neoxanthin <=> 9'-cis-Neoxanthin  (chloroplast)
   Genes: lcl_NC_039361.1_prot_XP_026379792.1_217 or lcl_NC_039365.1_prot_XP_026409701.1_149

MetaCyc:abscisic acid biosynthesis
1. 9'-cis-Neoxanthin:9-cis-epoxycarotenoid dioxygenase, EC 1.13.11.51
   O2, oxygen + 9'-cis-Neoxanthin <=> Xanthoxin + C25-Allenic-apo-aldehyde  (chloroplast)
   Genes: LOC113288302 or LOC113301054

MetaCyc:zeaxanthin biosynthesis
1. beta-carotene,reduced ferredoxin [iron-sulfur] cluster:oxygen 3-oxidoreductase, EC 1.14.15.24
   O2, oxygen + 2 H+, proton + 2 Reduced ferredoxin + beta-Carotene => H2O, water + 2 Oxidized ferredoxin + beta-Cryptoxanthin  (chloroplast)
   Genes: lcl_NC_039361.1_prot_XP_026379792.1_217 or lcl_NC_039365.1_prot_XP_026409701.1_149
2. beta-cryptoxanthin,reduced ferredoxin [iron-sulfur] cluster:oxygen 3-oxidoreductase, EC 1.14.15.24
   O2, oxygen + 2 H+, proton + 2 Reduced ferredoxin + beta-Cryptoxanthin => H2O, water + 2 Oxidized ferredoxin + Zeaxanthin  (chloroplast)
   Genes: lcl_NC_039361.1_prot_XP_026379792.1_217 or lcl_NC_039365.1_prot_XP_026409701.1_149

MetaCyc:UDP-alpha-D-glucose biosynthesis
1. Phosphoglucomutase, EC 5.4.2.2
   beta-D-glucose 6-phosphate <=> Glucose 1-phosphate  (chloroplast)
   Genes: LOC113275010 or LOC113304587 or lcl_NC_039361.1_prot_XP_026380222.1_1045 or lcl_NC_039361.1_prot_XP_026380897.1_2074 or lcl_NC_039362.1_prot_XP_026386751.1_2107 or lcl_NC_039365.1_prot_XP_026409513.1_1039
2. alpha-D-glucose 1,6-phosphomutase, EC 5.4.2.2
   2 H+, proton + Glucose 1-phosphate <=> D-Glucose 6-phosphate  (chloroplast)
   Genes: LOC113275010 or LOC113304587 or lcl_NC_039361.1_prot_XP_026380222.1_1045 or lcl_NC_039365.1_prot_XP_026409513.1_1039

MetaCyc:ascorbate glutathione cycle
1. L-ascorbate peroxidase, EC 1.11.1.11
   Hydrogen peroxide + 2 Ascorbate => 2 H2O, water + 2 Monodehydroascorbate  (chloroplast)
   Genes: LOC113356406 or lcl_NC_039360.1_prot_XP_026455312.1_2354 or lcl_NC_039360.1_prot_XP_026455313.1_2355

MetaCyc:CO2 fixation into oxaloacetate (anaplerotic)
1. carbonate hydro-lyase (carbon-dioxide-forming), EC 4.2.1.1
   H+, proton + Bicarbonate <=> H2O, water + CO2, carbon dioxide  (chloroplast)
   Genes: LOC113276449 or LOC113282411

MetaCyc:cyanate degradation
1. carbonate hydro-lyase (carbon-dioxide-forming), EC 4.2.1.1
   H+, proton + Bicarbonate <=> H2O, water + CO2, carbon dioxide  (chloroplast)
   Genes: LOC113276449 or LOC113282411
2. carbamate hydro-lyase;, EC 4.2.1.104
   H+, proton + Bicarbonate + Cyanate => CO2, carbon dioxide + Carbamate  (chloroplast)
   Genes: Potri.010G068200
   Note: Evidence and GPR from Uniprot or BRENDA

MetaCyc:assimilatory sulfate reduction IV
1. ATP sulfurylase, EC 2.7.7.4
   Adenosine 5-triphosphate + Sulfate + H+, proton => Diphosphate, Pyrophosphate + Adenosine 5-phosphosulfate  (chloroplast)
   Genes: LOC113288840 or LOC113290015 or LOC113347179 or lcl_NC_039358.1_prot_XP_026395269.1_2400 or lcl_NC_039359.1_prot_XP_026446565.1_911 or lcl_NC_039363.1_prot_XP_026393748.1_3847
2. SO3 reductase, EC 1.8.7.1
   7 H+, proton + Sulfite + 6 Reduced ferredoxin => 3 H2O, water + 6 Oxidized ferredoxin + Hydrosulfide  (chloroplast)
   Genes: LOC113310312

MetaCyc:sulfate activation for sulfonation
1. ATP sulfurylase, EC 2.7.7.4
   Adenosine 5-triphosphate + Sulfate + H+, proton => Diphosphate, Pyrophosphate + Adenosine 5-phosphosulfate  (chloroplast)
   Genes: LOC113288840 or LOC113290015 or LOC113347179 or lcl_NC_039358.1_prot_XP_026395269.1_2400 or lcl_NC_039359.1_prot_XP_026446565.1_911 or lcl_NC_039363.1_prot_XP_026393748.1_3847

UMP synthesis
1. CBP synthase, EC 6.3.5.5
   H2O, water + 2 Adenosine 5-triphosphate + Glutamine + Bicarbonate => 2 Adenosine 5-diphosphate + Orthophosphate + Glutamate + 2 H+, proton + Carbamoyl phosphate  (chloroplast)
   Genes: lcl_NC_039365.1_prot_XP_026409261.1_682 and At3g27740

MetaCyc:L-glutamine biosynthesis I
1. Gln synthetase, EC 6.3.1.2
   Adenosine 5-triphosphate + Ammonia + Glutamate => Adenosine 5-diphosphate + Orthophosphate + Glutamine + H+, proton  (chloroplast)
   Genes: LOC113317948 or LOC113350154 or lcl_NC_039361.1_prot_XP_026380602.1_1656 or lcl_NC_039362.1_prot_XP_026387337.1_2963 or lcl_NC_039364.1_prot_XP_026404365.1_5712 or lcl_NC_039365.1_prot_XP_026408149.1_4269

glutamine synthesis
1. Gln synthetase, EC 6.3.1.2
   Adenosine 5-triphosphate + Ammonia + Glutamate => Adenosine 5-diphosphate + Orthophosphate + Glutamine + H+, proton  (chloroplast)
   Genes: LOC113317948 or LOC113350154 or lcl_NC_039361.1_prot_XP_026380602.1_1656 or lcl_NC_039362.1_prot_XP_026387337.1_2963 or lcl_NC_039364.1_prot_XP_026404365.1_5712 or lcl_NC_039365.1_prot_XP_026408149.1_4269

THF recycling
1. For dehydrogenase, EC 1.2.1.2
   NADH + CO2, carbon dioxide <=> NAD+ + Formate  (chloroplast)
   Genes: lcl_NC_039360.1_prot_XP_026458151.1_6347
2. For-THF ligase, EC 6.3.4.3
   Adenosine 5-triphosphate + Formate + 5,6,7,8-Tetrahydrofolate => Adenosine 5-diphosphate + Orthophosphate + 10-Formyltetrahydrofolate  (chloroplast)
   Genes: lcl_NC_039366.1_prot_XP_026413873.1_5911 or lcl_NC_039368.1_prot_XP_026424148.1_2020

MetaCyc:nitrate reduction II (assimilatory)
1. Fd-NO2 reductase, EC 1.7.7.1
   8 H+, proton + Nitrite + 6 Reduced ferredoxin => 2 H2O, water + Ammonia + 6 Oxidized ferredoxin  (chloroplast)
   Genes: LOC113346649 or LOC113356842 or lcl_NC_039359.1_prot_XP_026445910.1_63 or lcl_NC_039360.1_prot_XP_026455858.1_3135

nitrate assimilation
1. Fd-NO2 reductase, EC 1.7.7.1
   8 H+, proton + Nitrite + 6 Reduced ferredoxin => 2 H2O, water + Ammonia + 6 Oxidized ferredoxin  (chloroplast)
   Genes: LOC113346649 or LOC113356842 or lcl_NC_039359.1_prot_XP_026445910.1_63 or lcl_NC_039360.1_prot_XP_026455858.1_3135

pyrophosphate recycling
1. inorganic PPiase, EC 3.6.1.1
   H2O, water + Diphosphate, Pyrophosphate => 2 Orthophosphate + H+, proton  (chloroplast)
   Genes: lcl_NC_039362.1_prot_XP_026382235.1_579

NAD synthesis
1. Quinolinate synthase, EC 2.5.1.72
   Dihydroxyacetone phosphate + iminoaspartate => 2 H2O, water + Orthophosphate + H+, proton + quinolinate  (chloroplast)
2. quinolinic acid phosphoribosyltransferase, EC 2.4.2.19
   2 H+, proton + 5-Phosphoribosyl 1-pyrophosphate + quinolinate => CO2, carbon dioxide + Diphosphate, Pyrophosphate + Nicotinic acid ribonucleotide  (chloroplast)
   Genes: LOC113310050 or LOC113320837 or lcl_NC_039366.1_prot_XP_026414390.1_5926 or lcl_NC_039368.1_prot_XP_026424516.1_2029 or lcl_NC_039368.1_prot_XP_026424517.1_2030

PRPP synthesis
1. R5P diphosphokinase, EC 2.7.6.1
   Adenosine 5-triphosphate + D-Ribose 5-phosphate => Adenosine 5-monophosphate + H+, proton + 5-Phosphoribosyl 1-pyrophosphate  (chloroplast)
   Genes: LOC113313416 or LOC113321441 or lcl_NC_039358.1_prot_XP_026425138.1_7892 or lcl_NC_039366.1_prot_XP_026417969.1_2921 or lcl_NC_039366.1_prot_XP_026417970.1_2922 or lcl_NC_039367.1_prot_XP_026423170.1_3914

pyruvate decarboxylation
1. Pyr dehydrogenase, EC 1.2.4.1
   (R)-N6-lipoyl-L-lysyl-[protein] + 2-(alpha-Hydroxyethyl)thiamine diphosphate => ThPP, Thiamine pyrophosphate + (R)-N6-(S8-acetyldihydrolipoyl)-L-lysine residue  (chloroplast)
   Genes: LOC113276347 or LOC113283144 or LOC113284368 or LOC113287340 or LOC113289096 or LOC113292177 or LOC113295441 or LOC113296906 or lcl_NC_039358.1_prot_XP_026399568.1_3339 or lcl_NC_039358.1_prot_XP_026399572.1_3340 or lcl_NC_039362.1_prot_XP_026389595.1_6326 or lcl_NC_039363.1_prot_XP_026391855.1_1396 or lcl_NC_039368.1_prot_XP_026428540.1_2081
2. DHL acetyltransferase, EC 2.3.1.12
   CoA + (R)-N6-(S8-acetyldihydrolipoyl)-L-lysine residue <=> [FA0705] CoA 2:0 [Acetyl coenzyme A] + (R)-N6-dihydrolipoyl-L-lysyl-(protein)  (chloroplast)
   Genes: LOC113284373 or LOC113306772 or LOC113356142

MetaCyc:UDP-alpha-D-galactose biosynthesis
1. UDPG epimerase, EC 5.1.3.2
   UDP-Glucose <=> UDP-alpha-D-galactose  (chloroplast)

UDP-galactose synthesis
1. UDPG epimerase, EC 5.1.3.2
   UDP-Glucose <=> UDP-alpha-D-galactose  (chloroplast)

lysophosphatidic acid synthesis, chloroplast
1. glycerol 3-phosphate acyltransferase, EC 2.3.1.15
   sn-Glycerol 3-phosphate [chloroplast] + [FA0706] 16:0-acp [Hexadecanoyl-[acyl-carrier-protein]] [chloroplast] => holo-[acyl-carrier-protein] [chloroplast] + [GP1005] LPA(16:0/0:0) [chloroplastMembrane]
   Genes: LOC113297444 or LOC113301723
   Evidence: PMID 16774646
2. glycerol 3-phosphate acyltransferase, EC 2.3.1.15
   sn-Glycerol 3-phosphate [chloroplast] + [FA0706] 18:1(9Z)-acp [Oleoyl-(acyl-carrier-protein)] [chloroplast] => holo-[acyl-carrier-protein] [chloroplast] + [GP1005] LPA(18:1(9Z)/0:0), prokaryotic [chloroplastMembrane]
   Genes: LOC113297444 or LOC113301723
   Evidence: PMID 16774646

phosphatidic acid synthesis, chloroplast
1. 1-acyl-sn-glycerol-3-phosphate acyltransferase, EC 2.3.1.n4
   [FA0706] 16:0-acp [Hexadecanoyl-[acyl-carrier-protein]] [chloroplast] + [GP1005] LPA(16:0/0:0) [chloroplastMembrane] => holo-[acyl-carrier-protein] [chloroplast] + [GP1001] PA(16:0/16:0) [chloroplastMembrane]
   Evidence: PMID 15169931
2. 1-acyl-sn-glycerol-3-phosphate acyltransferase, EC 2.3.1.n4
   [FA0706] 16:0-acp [Hexadecanoyl-[acyl-carrier-protein]] [chloroplast] + [GP1005] LPA(18:1(9Z)/0:0), prokaryotic [chloroplastMembrane] => holo-[acyl-carrier-protein] [chloroplast] + [GP1001] PA(18:1(9Z)/16:0), prokaryotic [chloroplastMembrane]
   Evidence: PMID 15169931